Transport, Mitochondrial in an organism or community that the file does not name
Subsystem of bin34.mdl (vicru93/Community-scale-metabolic-modelling-in-AD), a genome-scale metabolic model of an organism or community that the file does not name. It holds 3 reactions and 6 genes.
The model file names no subsystems; reactions are grouped by the subsystem or pathway that their identifiers have in BiGG, VMH, KEGG or MetaCyc, so a group may be only a fragment of its pathway.

1. iron (II) transport via diffusion (extracellular to periplasm) (rxn08475_c0)
   Fe2+ [cytosol] <=> Fe2+ [extracellular space]
   Genes: bin34.fa_assembly.RAST.CDS.2210 and bin34.fa_assembly.RAST.CDS.2210_mRNA and bin34.fa_assembly.RAST.CDS.276_mRNA and bin34.fa_assembly.RAST.CDS.197_mRNA and bin34.fa_assembly.RAST.CDS.276 and bin34.fa_assembly.RAST.CDS.197
   MetaNetX MNXR99505

2. pyruvate reversible transport via proton symport (rxn05469_c0)
   Pyruvate [extracellular space] + H+ [extracellular space] <=> Pyruvate [cytosol] + H+ [cytosol]
   MetaNetX MNXR103385

3. CoA transporter (rxn10832_c0)
   CoA [extracellular space] => CoA [cytosol]
   MetaNetX MNXR96815

Genes: bin34.fa_assembly.RAST.CDS.2210, bin34.fa_assembly.RAST.CDS.2210_mRNA, bin34.fa_assembly.RAST.CDS.276_mRNA, bin34.fa_assembly.RAST.CDS.197_mRNA, bin34.fa_assembly.RAST.CDS.276, bin34.fa_assembly.RAST.CDS.197